superpathway of chorismate metabolism in an organism or community that the file does not name
Subsystem of gapfilled_cpd00003_c0 (C-CoMP-STC/GEM-mit1002), a genome-scale metabolic model of an organism or community that the file does not name. It holds 3 reactions and 5 genes.
The model file names no subsystems; reactions are grouped by the subsystem or pathway that their identifiers have in BiGG, VMH, KEGG or MetaCyc, so a group may be only a fragment of its pathway.

1. 5-demethylubiquinone-8 methyltransferase, EC 2.1.1.64
   S-Adenosyl-L-methionine + 2-Octaprenyl-3-methyl-5-hydroxy-6-methoxy-1,4-benzoquinol <-> S-Adenosyl-homocysteine + H+ + Ubiquinol-8  (cytosol)
   Genes: 3656 or 2109

2. 2-Octaprenyl-6-methoxy-benzoquinol methylase, EC 2.1.1.201
   S-Adenosyl-L-methionine + 2-Octaprenyl-6-methoxy-1,4-benzoquinol <-> S-Adenosyl-homocysteine + H+ + 2-Octaprenyl3-methyl-6-methoxy- 1,4-benzoquinol  (cytosol)
   Genes: 3512

3. GTP 7,8-8,9-dihydrolase, EC 3.5.4.16
   H2O + GTP -> Formate + H+ + 7,8-Dihydroneopterin 3'-triphosphate  (cytosol)
   Genes: 3740 or 3636